One subsystem of Results_151012_ethanol_0.25_iMM904_NADcorrected_1127_FTHFLm_YPEtoh_g_m_n_c (tlawrence3/Tasmanian-Devil), a genome-scale metabolic model of Saccharomyces cerevisiae S288C: 25 reactions and 24 genes.
The model file names no subsystems; reactions are grouped by the subsystem or pathway that their identifiers have in BiGG, VMH, KEGG or MetaCyc, so a group may be only a fragment of its pathway.

1. Adenosine transport in via proton symport
   Adenosine [extracellular space] -> Adenosine [cytosol]
   Genes: FUN26

2. L asparagine reversible transport via proton symport
   L_Asparagine [extracellular space] <-> L_Asparagine [cytosol]
   Genes: GAP1 or AGP1 or GNP1 or DIP5

3. L aspartate reversible transport via proton symport
   L_Aspartate [extracellular space] <-> L_Aspartate [cytosol]
   Genes: AGP3 or GAP1 or DIP5

4. R R  butanediol transport
   R R 2 3 Butanediol [cytosol] <-> R R 2 3 Butanediol [extracellular space]

5. Cytosine transport in via proton symport
   Cytosine [extracellular space] -> Cytosine [cytosol]
   Genes: FCY2 or FCY21 or FCY22 or TPN1

6. Cytidine transport in via proton symport
   Cytidine [extracellular space] -> Cytidine [cytosol]
   Genes: FUN26

7. Fumarate reversible transport via symport
   Fumarate [extracellular space] <-> Fumarate [cytosol]

8. D galactose transport in via proton symport
   D_Galactose [extracellular space] -> D_Galactose [cytosol]
   Genes: GAL2 or HXT10 or HXT11 or HXT14 or HXT9 or STL1

9. L glutamate transport via proton symport  reversible
   L_Glutamate [extracellular space] <-> L_Glutamate [cytosol]
   Genes: AGP3 or STL1 or GAP1 or AGP1 or DIP5

10. L histidine reversible transport via proton symport
   L_Histidine [extracellular space] <-> L_Histidine [cytosol]
   Genes: HIP1 or GAP1 or AGP1 or TAT1

11. Indoleacetaldehyde transport  extracellular
   Indole 3 acetaldehyde [cytosol] <-> Indole 3 acetaldehyde [extracellular space]

12. L isoleucine reversible transport via proton symport
   L_Isoleucine [extracellular space] <-> L_Isoleucine [cytosol]
   Genes: TAT1 or GAP1 or AGP1 or BAP2 or BAP3

13. Inositol transport in via proton symport
   myo_Inositol [extracellular space] -> myo_Inositol [cytosol]
   Genes: ITR1 or ITR2

14. Inosine transport in via proton symport
   Inosine [extracellular space] -> Inosine [cytosol]

15. L leucine reversible transport via proton symport
   L_Leucine [extracellular space] <-> L_Leucine [cytosol]
   Genes: TAT1 or GAP1 or AGP1 or BAP2 or BAP3 or GNP1

16. L malate reversible transport via proton symport
   L_Malate [extracellular space] <-> L_Malate [cytosol]

17. L phenylalanine reversible transport via proton symport
   L_Phenylalanine [extracellular space] <-> L_Phenylalanine [cytosol]
   Genes: GAP1 or AGP1 or TAT2 or BAP2 or BAP3

18. Riboflavin transport in via proton symport
   Riboflavin [extracellular space] -> Riboflavin [cytosol]

19. L serine reversible transport via proton symport
   L_Serine [extracellular space] <-> L_Serine [cytosol]
   Genes: AGP3 or AGP1 or GNP1 or GAP1 or DIP5

20. Thymidine transport in via proton symport
   Thymidine [extracellular space] -> Thymidine [cytosol]

21. L threonine reversible transport via proton symport
   L_Threonine [extracellular space] <-> L_Threonine [cytosol]
   Genes: GAP1 or TAT1 or AGP1 or GNP1

22. L tryptophan reversible transport via proton symport
   L_Tryptophan [extracellular space] <-> L_Tryptophan [cytosol]
   Genes: TAT1 or GAP1 or TAT2 or BAP2 or BAP3

23. L tyrosine reversible transport via proton symport
   L_Tyrosine [extracellular space] <-> L_Tyrosine [cytosol]
   Genes: TAT1 or GAP1 or AGP1 or BAP2 or TAT2 or BAP3 or AGP1

24. Uracil transport in via proton symport
   Uracil [extracellular space] -> Uracil [cytosol]
   Genes: FUR4

25. L valine reversible transport via proton symport
   L_Valine [extracellular space] <-> L_Valine [cytosol]
   Genes: GAP1 or AGP1 or BAP3 or TAT1 or BAP2

Genes: FUN26, GAP1, AGP1, GNP1, DIP5, AGP3, FCY2, FCY21, FCY22, TPN1, GAL2, HXT10, HXT11, HXT14, HXT9, STL1, HIP1, TAT1, BAP2, BAP3, ITR1, ITR2, TAT2, FUR4

Subsystem: Transport